2-Oxocarboxylic acid metabolism - Rhodococcus opacus B4
KEGG pathway rop01210
Organism: Rhodococcus opacus B4 (Prokaryotes > Bacteria > Actinomycetota > Rhodococcus)
Projected from a reference pathway through KEGG orthologs, so not all of it need apply to this organism.
Class: Pathway map

Valine/isoleucine biosynthesis, pyruvate => valine / 2-oxobutanoate => isoleucine (module M00019, complete in this genome):
1) Pyruvate => (S)-2-Acetolactate. (S)-2-Acetolactate + CO2 <=> 2 Pyruvate (R00226, EC 2.2.1.6). Catalysed by acetolactate synthase I/II/III large subunit: ROP_09790, ROP_09800, ROP_26170, ilvB (ROP_36150), ROP_37230, ROP_38500, ROP_44680, ROP_44760, ROP_57780, ilvB (ROP_65390), ilvB (ROP_72260), ROP_pROB01-01210; acetolactate synthase I/III small subunit: ilvN (ROP_65400).
2) (S)-2-Acetolactate <=> 3-Hydroxy-3-methyl-2-oxobutanoic acid (R05071, EC 1.1.1.86). Catalysed by ketol-acid reductoisomerase: ilvC (ROP_65410).
3) 3-Hydroxy-3-methyl-2-oxobutanoic acid => (R)-2,3-Dihydroxy-3-methylbutanoate. (R)-2,3-Dihydroxy-3-methylbutanoate + NADP+ <=> 3-Hydroxy-3-methyl-2-oxobutanoic acid + NADPH + H+ (R04440, EC 1.1.1.86). Catalysed by ketol-acid reductoisomerase: ilvC.
* Alternative to steps 2-3: (S)-2-Acetolactate => (R)-2,3-Dihydroxy-3-methylbutanoate. (R)-2,3-Dihydroxy-3-methylbutanoate + NADP+ <=> (S)-2-Acetolactate + NADPH + H+ (R04439, EC 1.1.1.86). Catalysed by ketol-acid reductoisomerase: ilvC.
4) (R)-2,3-Dihydroxy-3-methylbutanoate => 3-Methyl-2-oxobutanoic acid. (R)-2,3-Dihydroxy-3-methylbutanoate <=> 3-Methyl-2-oxobutanoic acid + H2O (R04441, EC 4.2.1.9). Catalysed by dihydroxy-acid dehydratase: ilvD (ROP_51480), ilvD (ROP_65370).
5) 3-Methyl-2-oxobutanoic acid <=> L-Valine. L-Valine + 2-Oxoglutarate <=> 3-Methyl-2-oxobutanoic acid + L-Glutamate (R01214, EC 2.6.1.42). Catalysed by branched-chain amino acid aminotransferase: ilvE (ROP_08740), ROP_43590.
6) New starting compound: 2-Oxobutanoate => (S)-2-Aceto-2-hydroxybutanoate. Pyruvate + 2-Oxobutanoate <=> (S)-2-Aceto-2-hydroxybutanoate + CO2 (R08648, EC 2.2.1.6). Catalysed by acetolactate synthase I/II/III large subunit: ROP_09790, ROP_09800, ROP_26170, ilvB, ROP_37230, ROP_38500, ROP_44680, ROP_44760, ROP_57780, ROP_pROB01-01210; acetolactate synthase I/III small subunit: ilvN.
7) (S)-2-Aceto-2-hydroxybutanoate <=> (R)-3-Hydroxy-3-methyl-2-oxopentanoate (R05069, EC 1.1.1.86). Catalysed by ketol-acid reductoisomerase: ilvC.
8) (R)-3-Hydroxy-3-methyl-2-oxopentanoate => (R)-2,3-Dihydroxy-3-methylpentanoate. (R)-2,3-Dihydroxy-3-methylpentanoate + NADP+ <=> (R)-3-Hydroxy-3-methyl-2-oxopentanoate + NADPH + H+ (R05068, EC 1.1.1.86). Catalysed by ketol-acid reductoisomerase: ilvC.
9) (R)-2,3-Dihydroxy-3-methylpentanoate => (S)-3-Methyl-2-oxopentanoic acid. (R)-2,3-Dihydroxy-3-methylpentanoate <=> (S)-3-Methyl-2-oxopentanoic acid + H2O (R05070, EC 4.2.1.9). Catalysed by dihydroxy-acid dehydratase: ilvD.
10) (S)-3-Methyl-2-oxopentanoic acid <=> L-Isoleucine. L-Isoleucine + 2-Oxoglutarate <=> (S)-3-Methyl-2-oxopentanoic acid + L-Glutamate (R02199, EC 2.6.1.42). Catalysed by branched-chain amino acid aminotransferase: ilvE, ROP_43590.

Citrate cycle, first carbon oxidation, oxaloacetate => 2-oxoglutarate (module M00010, complete in this genome):
1) Oxaloacetate + Acetyl-CoA => Citrate. Citrate + CoA <=> Acetyl-CoA + H2O + Oxaloacetate (R00351, EC 2.3.3.1, 2.3.3.5). Catalysed by citrate synthase: prpC (ROP_30450), ROP_50540, gltA (ROP_50580).
2) Citrate => Isocitrate. Citrate <=> cis-Aconitate + H2O (R01325, EC 4.2.1.3). Catalysed by aconitate hydratase: acn (ROP_00660), ROP_21110, acn (ROP_69950). Then: Isocitrate <=> cis-Aconitate + H2O (R01900, EC 4.2.1.3). Catalysed by aconitate hydratase: acn, ROP_21110. Alternatively: Citrate <=> Isocitrate (R01324, EC 4.2.1.3). Catalysed by aconitate hydratase: acn, ROP_21110.
3) Isocitrate => 2-Oxoglutarate. Isocitrate + NADP+ <=> Oxalosuccinate + NADPH + H+ (R01899, EC 1.1.1.42). Catalysed by isocitrate dehydrogenase: icd (ROP_47620), icd (ROP_62970). Then: Oxalosuccinate <=> 2-Oxoglutarate + CO2 (R00268, EC 1.1.1.42). Catalysed by isocitrate dehydrogenase: icd. Alternatively: Isocitrate + NADP+ <=> 2-Oxoglutarate + CO2 + NADPH + H+ (R00267, EC 1.1.1.42). Catalysed by isocitrate dehydrogenase: icd.

Ornithine biosynthesis, glutamate => ornithine (module M00028, complete in this genome):
1) L-Glutamate => N-Acetyl-L-glutamate. Acetyl-CoA + L-Glutamate <=> CoA + N-Acetyl-L-glutamate (R00259, EC 2.3.1.1). Catalysed by amino-acid N-acetyltransferase: ROP_67390; glutamate N-acetyltransferase / amino-acid N-acetyltransferase: argJ (ROP_06860); N-acetylglutamate synthase: ROP_18930.
2) N-Acetyl-L-glutamate => N-Acetyl-L-glutamate 5-phosphate. ATP + N-Acetyl-L-glutamate <=> ADP + N-Acetyl-L-glutamate 5-phosphate (R02649, EC 2.7.2.8). Catalysed by acetylglutamate kinase: argB (ROP_06850).
3) N-Acetyl-L-glutamate 5-phosphate => N-Acetyl-L-glutamate 5-semialdehyde. N-Acetyl-L-glutamate 5-semialdehyde + Orthophosphate + NADP+ <=> N-Acetyl-L-glutamate 5-phosphate + NADPH + H+ (R03443, EC 1.2.1.38). Catalysed by N-acetyl-gamma-glutamyl-phosphate reductase: argC (ROP_06870).
4) N-Acetyl-L-glutamate 5-semialdehyde => N-Acetylornithine. N-Acetylornithine + 2-Oxoglutarate <=> N-Acetyl-L-glutamate 5-semialdehyde + L-Glutamate (R02283, EC 2.6.1.11). Catalysed by acetylornithine/N-succinyldiaminopimelate aminotransferase: argD (ROP_06840).
5) N-Acetylornithine => L-Ornithine. N-Acetylornithine + L-Glutamate <=> L-Ornithine + N-Acetyl-L-glutamate (R02282, EC 2.3.1.35). Catalysed by glutamate N-acetyltransferase / amino-acid N-acetyltransferase: argJ.

Leucine biosynthesis, 2-oxoisovalerate => 2-oxoisocaproate (module M00432, complete in this genome):
1) 3-Methyl-2-oxobutanoic acid + Acetyl-CoA => alpha-Isopropylmalate. alpha-Isopropylmalate + CoA <=> Acetyl-CoA + 3-Methyl-2-oxobutanoic acid + H2O (R01213, EC 2.3.3.13). Catalysed by 2-isopropylmalate synthase: leuA (ROP_41510), leuA (ROP_52150).
2) alpha-Isopropylmalate => (2R,3S)-3-Isopropylmalate. alpha-Isopropylmalate <=> 2-Isopropylmaleate + H2O (R03968, EC 4.2.1.33). Catalysed by 3-isopropylmalate/(R)-2-methylmalate dehydratase large subunit: leuC (ROP_53350), leuC (ROP_65500); 3-isopropylmalate/(R)-2-methylmalate dehydratase small subunit: leuD (ROP_53340), leuD (ROP_65510). Then: (2R,3S)-3-Isopropylmalate <=> 2-Isopropylmaleate + H2O (R04001, EC 4.2.1.33). Catalysed by 3-isopropylmalate/(R)-2-methylmalate dehydratase large subunit: leuC; 3-isopropylmalate/(R)-2-methylmalate dehydratase small subunit: leuD.
3) (2R,3S)-3-Isopropylmalate => 4-Methyl-2-oxopentanoate. (2R,3S)-3-Isopropylmalate + NAD+ <=> (2S)-2-Isopropyl-3-oxosuccinate + NADH + H+ (R04426, EC 1.1.1.85). Catalysed by 3-isopropylmalate dehydrogenase: ROP_07140, leuB (ROP_65430). Then: 4-Methyl-2-oxopentanoate + CO2 <=> (2S)-2-Isopropyl-3-oxosuccinate (R01652). Non-enzymatic.

Ectoine biosynthesis, aspartate => ectoine (module M00033, complete in this genome):
1) L-Aspartate => 4-Phospho-L-aspartate. ATP + L-Aspartate <=> ADP + 4-Phospho-L-aspartate (R00480, EC 2.7.2.4). Catalysed by aspartate kinase: ask (ROP_42050).
2) 4-Phospho-L-aspartate => L-Aspartate 4-semialdehyde. L-Aspartate 4-semialdehyde + Orthophosphate + NADP+ <=> 4-Phospho-L-aspartate + NADPH + H+ (R02291, EC 1.2.1.11). Catalysed by aspartate-semialdehyde dehydrogenase: asd (ROP_42060).
3) L-Aspartate 4-semialdehyde => L-2,4-Diaminobutanoate. L-Glutamate + L-Aspartate 4-semialdehyde <=> 2-Oxoglutarate + L-2,4-Diaminobutanoate (R06977, EC 2.6.1.76). Catalysed by diaminobutyrate-2-oxoglutarate transaminase: ectB (ROP_10280).
4) L-2,4-Diaminobutanoate => N(gamma)-Acetyldiaminobutyrate. L-2,4-Diaminobutanoate + Acetyl-CoA <=> N(gamma)-Acetyldiaminobutyrate + CoA (R06978, EC 2.3.1.178). Catalysed by L-2,4-diaminobutyric acid acetyltransferase: ectA (ROP_10270).
5) N(gamma)-Acetyldiaminobutyrate => Ectoine. N(gamma)-Acetyldiaminobutyrate <=> H2O + Ectoine (R06979, EC 4.2.1.108). Catalysed by L-ectoine synthase: ectC (ROP_10290).

Isoleucine biosynthesis, pyruvate => 2-oxobutanoate (module M00535, partly present):
1) Pyruvate => (R)-2-Methylmalate. Reaction R07399. No gene is listed for this step.
2) (R)-2-Methylmalate => 2-Methylmaleate. (R)-2-Methylmalate <=> 2-Methylmaleate + H2O (R03896, EC 4.2.1.35). Catalysed by 3-isopropylmalate/(R)-2-methylmalate dehydratase large subunit: leuC; 3-isopropylmalate/(R)-2-methylmalate dehydratase small subunit: leuD.
3) 2-Methylmaleate => D-erythro-3-Methylmalate. 2-Methylmaleate + H2O <=> D-erythro-3-Methylmalate (R03898, EC 4.2.1.35). Catalysed by 3-isopropylmalate/(R)-2-methylmalate dehydratase large subunit: leuC; 3-isopropylmalate/(R)-2-methylmalate dehydratase small subunit: leuD.
4) D-erythro-3-Methylmalate => 2-Oxobutanoate. 2-Oxobutanoate + CO2 + NADH + H+ <=> D-erythro-3-Methylmalate + NAD+ (R00994, EC 1.1.1.85). Catalysed by 3-isopropylmalate dehydrogenase: ROP_07140, leuB.

Further reactions:
* 2-Oxoglutarate <=> L-Glutamate. L-Alanine + 2-Oxoglutarate <=> Pyruvate + L-Glutamate (R00258, EC 2.6.1.2). Catalysed by alanine-synthesizing transaminase: ROP_55340.
* Links 2-Oxoglutarate + L-Phenylalanine and L-Glutamate + Phenylpyruvate. L-Phenylalanine + 2-Oxoglutarate <=> Phenylpyruvate + L-Glutamate (R00694, EC 2.6.1.1). Catalysed by aspartate aminotransferase: ROP_28320.
* Links 2-Oxoglutarate + L-Tyrosine and L-Glutamate + 3-(4-Hydroxyphenyl)pyruvate. L-Tyrosine + 2-Oxoglutarate <=> 3-(4-Hydroxyphenyl)pyruvate + L-Glutamate (R00734, EC 2.6.1.1). Catalysed by aspartate aminotransferase: ROP_28320.
* 2-Oxoglutarate => Succinyl-CoA. 2 Reduced ferredoxin + Succinyl-CoA + CO2 + 2 H+ <=> 2 Oxidized ferredoxin + 2-Oxoglutarate + CoA (R01197, EC 1.2.7.11, 1.2.7.3). Catalysed by 2-oxoglutarate/2-oxoacid ferredoxin oxidoreductase subunit alpha: ROP_21040, ROP_71780; 2-oxoglutarate/2-oxoacid ferredoxin oxidoreductase subunit beta: ROP_21030, ROP_71790.
* 2-Oxoglutarate => Succinyl-CoA. 2-Oxoglutarate + CoA + NAD+ <=> Succinyl-CoA + CO2 + NADH + H+ (R08549, EC 1.2.1.105). Catalysed by dihydrolipoyl dehydrogenase: lpd (ROP_18580), lpd (ROP_26490), lpd (ROP_29090); 2-oxoglutarate dehydrogenase E2 component (dihydrolipoamide succinyltransferase): ROP_36120, ROP_72240; multifunctional 2-oxoglutarate metabolism enzyme: sucA (ROP_60710).
* 2-Oxoadipate => Glutaryl-CoA. 2-Oxoadipate + CoA + NAD+ <=> Glutaryl-CoA + CO2 + NADH + H+ (R01933, EC 1.2.1.-). Catalysed by dihydrolipoyl dehydrogenase: lpd; 2-oxoglutarate dehydrogenase E2 component (dihydrolipoamide succinyltransferase): ROP_36120, ROP_72240.
* 2-Oxoadipate <=> L-2-Aminoadipate. L-2-Aminoadipate + 2-Oxoglutarate <=> 2-Oxoadipate + L-Glutamate (R01939, EC 2.6.1.39). Catalysed by 2-aminoadipate transaminase: ROP_63240.
* Pyruvate => Acetyl-CoA. Pyruvate + CoA + NAD+ <=> Acetyl-CoA + CO2 + NADH + H+ (R00209, EC 1.2.1.104). Catalysed by pyruvate dehydrogenase E1 component: aceE (ROP_09200), aceE (ROP_22920), ROP_28790, ROP_36130, ROP_72230; dihydrolipoyl dehydrogenase: lpd; pyruvate dehydrogenase E2 component (dihydrolipoyllysine-residue acetyltransferase): ROP_08780.
* Pyruvate => Acetyl-CoA. 2 Reduced ferredoxin + Acetyl-CoA + CO2 + 2 H+ <=> 2 Oxidized ferredoxin + Pyruvate + CoA (R01196, EC 1.2.7.11). Catalysed by 2-oxoglutarate/2-oxoacid ferredoxin oxidoreductase subunit alpha: ROP_21040, ROP_71780; 2-oxoglutarate/2-oxoacid ferredoxin oxidoreductase subunit beta: ROP_21030, ROP_71790.
* 3-Methyl-2-oxobutanoic acid => 2-Methylpropanoyl-CoA. 3-Methyl-2-oxobutanoic acid + CoA + NAD+ <=> 2-Methylpropanoyl-CoA + CO2 + NADH + H+ (R01210, EC 1.2.1.25). Catalysed by 2-oxoisovalerate dehydrogenase E1 component subunit alpha: bkdF (ROP_12780), bkdA (ROP_29120); 2-oxoisovalerate dehydrogenase E1 component subunit beta: bkdG (ROP_12790), bkdB (ROP_29110); dihydrolipoyl dehydrogenase: lpd; 2-oxoisovalerate dehydrogenase E2 component (dihydrolipoyl transacylase): bkdH (ROP_12800), bkdC (ROP_29100); 2-oxoisovalerate dehydrogenase E1 component: ROP_28430.
* 2-Oxobutanoate <=> (S)-2-Aminobutanoate. (S)-2-Aminobutanoate + 2-Oxoglutarate <=> 2-Oxobutanoate + L-Glutamate (R10991, EC 2.6.1.42). Catalysed by branched-chain amino acid aminotransferase: ilvE, ROP_43590.
* (S)-3-Methyl-2-oxopentanoic acid => (S)-2-Methylbutanoyl-CoA. (S)-3-Methyl-2-oxopentanoic acid + CoA + NAD+ <=> (S)-2-Methylbutanoyl-CoA + CO2 + NADH + H+ (R03171, EC 1.2.1.25). Catalysed by 2-oxoisovalerate dehydrogenase E1 component subunit alpha: bkdF, bkdA; 2-oxoisovalerate dehydrogenase E1 component subunit beta: bkdG, bkdB; dihydrolipoyl dehydrogenase: lpd; 2-oxoisovalerate dehydrogenase E2 component (dihydrolipoyl transacylase): bkdH, bkdC; 2-oxoisovalerate dehydrogenase E1 component: ROP_28430.
* Oxaloacetate <=> L-Aspartate. L-Aspartate + 2-Oxoglutarate <=> Oxaloacetate + L-Glutamate (R00355, EC 2.6.1.1). Catalysed by aspartate aminotransferase: ROP_28320.
* alpha-Isopropylmalate => (2R,3S)-3-Isopropylmalate. (2R,3S)-3-Isopropylmalate <=> alpha-Isopropylmalate (R10170, EC 4.2.1.33). Catalysed by 3-isopropylmalate/(R)-2-methylmalate dehydratase large subunit: leuC; 3-isopropylmalate/(R)-2-methylmalate dehydratase small subunit: leuD.
* (2R,3S)-3-Isopropylmalate => 4-Methyl-2-oxopentanoate. (2R,3S)-3-Isopropylmalate + NAD+ <=> 4-Methyl-2-oxopentanoate + CO2 + NADH + H+ (R10052, EC 1.1.1.85). Catalysed by 3-isopropylmalate dehydrogenase: ROP_07140, leuB.
* 4-Methyl-2-oxopentanoate <=> L-Leucine. L-Leucine + 2-Oxoglutarate <=> 4-Methyl-2-oxopentanoate + L-Glutamate (R01090, EC 2.6.1.42). Catalysed by branched-chain amino acid aminotransferase: ilvE, ROP_43590.
* 4-Methyl-2-oxopentanoate => 3-Methylbutanoyl-CoA. 4-Methyl-2-oxopentanoate + CoA + NAD+ <=> 3-Methylbutanoyl-CoA + CO2 + NADH + H+ (R01651, EC 1.2.1.25). Catalysed by 2-oxoisovalerate dehydrogenase E1 component subunit alpha: bkdF, bkdA; 2-oxoisovalerate dehydrogenase E1 component subunit beta: bkdG, bkdB; dihydrolipoyl dehydrogenase: lpd; 2-oxoisovalerate dehydrogenase E2 component (dihydrolipoyl transacylase): bkdH, bkdC; 2-oxoisovalerate dehydrogenase E1 component: ROP_28430.
* L-Alanine <=> Pyruvate. L-Alanine + Glyoxylate <=> Pyruvate + Glycine (R00369, EC 2.6.1.-). Catalysed by 2-aminoadipate transaminase: ROP_63240.
* 2-(2'-Methylthio)ethylmalic acid <=> 3-(2'-Methylthio)ethylmalic acid (R08620, EC 4.2.1.170). Catalysed by 3-isopropylmalate/(R)-2-methylmalate dehydratase large subunit: leuC.
* Links 2-Oxo-5-methylthiopentanoic acid and Homomethionine. 2-Oxo-5-methylthiopentanoic acid + L-Amino acid <=> Homomethionine + 2-Oxo acid (R08622, EC 2.6.1.-). Catalysed by branched-chain amino acid aminotransferase: ilvE, ROP_43590.
* 2-(3'-Methylthio)propylmalic acid <=> 3-(3'-Methylthio)propylmalic acid (R08624, EC 4.2.1.170). Catalysed by 3-isopropylmalate/(R)-2-methylmalate dehydratase large subunit: leuC.
* Links 2-Oxo-6-methylthiohexanoic acid and Dihomomethionine. 2-Oxo-6-methylthiohexanoic acid + L-Amino acid <=> Dihomomethionine + 2-Oxo acid (R08626, EC 2.6.1.-). Catalysed by branched-chain amino acid aminotransferase: ilvE, ROP_43590.
* 2-(4'-Methylthio)butylmalic acid <=> 3-(4'-Methylthio)butylmalic acid (R08628, EC 4.2.1.170). Catalysed by 3-isopropylmalate/(R)-2-methylmalate dehydratase large subunit: leuC.
* 2-(5'-Methylthio)pentylmalic acid <=> 3-(5'-Methylthio)pentylmalic acid (R08634, EC 4.2.1.170). Catalysed by 3-isopropylmalate/(R)-2-methylmalate dehydratase large subunit: leuC.
* 2-(6'-Methylthio)hexylmalic acid <=> 3-(6'-Methylthio)hexylmalic acid (R08641, EC 4.2.1.170). Catalysed by 3-isopropylmalate/(R)-2-methylmalate dehydratase large subunit: leuC.
* 2-(7'-Methylthio)heptylmalic acid <=> 3-(7'-Methylthio)heptylmalic acid (R08645, EC 4.2.1.170). Catalysed by 3-isopropylmalate/(R)-2-methylmalate dehydratase large subunit: leuC.

Modules complete in this genome:
* Valine/isoleucine biosynthesis, pyruvate => valine / 2-oxobutanoate => isoleucine (M00019)
* Ornithine biosynthesis, glutamate => ornithine (M00028)
* Ectoine biosynthesis, aspartate => ectoine (M00033)
* Citrate cycle, first carbon oxidation, oxaloacetate => 2-oxoglutarate (M00010)
* Citrate cycle, second carbon oxidation, 2-oxoglutarate => oxaloacetate (M00011)
* Leucine biosynthesis, 2-oxoisovalerate => 2-oxoisocaproate (M00432)
* Pyruvate oxidation, pyruvate => acetyl-CoA (M00307)
